# Cardiolipin Biosynthesis CL(a-13:0/i-14:0/i-19:0/a-17:0) (SMP0046135, PW047041)

Organism: Homo sapiens
Category: Disease

## Reactions
1. NADH + Dihydroxyacetone phosphate + Hydrogen Ion => NAD + Glycerol 3-phosphate; catalysed by Glycerol-3-phosphate dehydrogenase [NAD(+)], cytoplasmic (GPD1)
2. Anteisotridecanoyl-CoA + Glycerol 3-phosphate => Coenzyme A + LPA(a-13:0/0:0); catalysed by Glycerol-3-phosphate acyltransferase 1, mitochondrial (GPAM)
3. LPA(a-13:0/0:0) + Isotetradecanoyl-CoA => Coenzyme A + PA(a-13:0/i-14:0); catalysed by 1-acyl-sn-glycerol-3-phosphate acyltransferase epsilon (AGPAT5)
4. Cytidine triphosphate + PA(a-13:0/i-14:0) => CDP-DG(a-13:0/i-14:0) + Pyrophosphate; catalysed by Phosphatidate cytidylyltransferase 2 (CDS2); EC 2.7.7.41
5. CDP-DG(a-13:0/i-14:0) + Glycerol 3-phosphate => Cytidine monophosphate + PGP(a-13:0/i-14:0); catalysed by CDP-diacylglycerol--glycerol-3-phosphate 3-phosphatidyltransferase, mitochondrial (PGS1); EC 2.7.8.5
6. Water + PGP(a-13:0/i-14:0) => PG(a-13:0/i-14:0) + Phosphate; catalysed by Phosphatidylglycerophosphatase and protein-tyrosine phosphatase 1 (PTPMT1)
7. CDP-DG(i-19:0/a-17:0) + PG(a-13:0/i-14:0) => Cytidine monophosphate + CL(a-13:0/i-14:0/i-19:0/a-17:0); catalysed by Cardiolipin synthase (CRLS1)

## Linked pathways
Glycolysis via Dihydroxyacetone phosphate

## Proteins
Phosphatidate cytidylyltransferase 2 (CDS2, O95674); Cardiolipin synthase (CRLS1, Q9UJA2); CDP-diacylglycerol--glycerol-3-phosphate 3-phosphatidyltransferase, mitochondrial (PGS1, Q32NB8); Glycerol-3-phosphate acyltransferase 1, mitochondrial (GPAM, Q9HCL2); Glycerol-3-phosphate dehydrogenase [NAD(+)], cytoplasmic (GPD1, P21695); Phosphatidylglycerophosphatase and protein-tyrosine phosphatase 1 (PTPMT1, Q8WUK0); 1-acyl-sn-glycerol-3-phosphate acyltransferase epsilon (AGPAT5, Q9NUQ2)

## Metabolites
Anteisotridecanoyl-CoA; CDP-DG(a-13:0/i-14:0); CDP-DG(i-19:0/a-17:0); CL(a-13:0/i-14:0/i-19:0/a-17:0); Coenzyme A; Cytidine monophosphate; Cytidine triphosphate; Dihydroxyacetone phosphate; Glycerol 3-phosphate; Hydrogen Ion; Isotetradecanoyl-CoA; LPA(a-13:0/0:0); NAD; NADH; PA(a-13:0/i-14:0); PG(a-13:0/i-14:0); PGP(a-13:0/i-14:0); Phosphate; Pyrophosphate; Water

## Description
Cardiolipin (CL) is an important component of the inner mitochondrial membrane where it constitutes about 20% of the total lipid composition. It is essential for the optimal function of numerous enzymes that are involved in mitochondrial energy metabolism. (Wikipedia) Cardiolipin biosynthesis occurs mainly in the mitochondria, but there also exists an alternative synthesis route for CDP-diacylglycerol that takes place in the endoplasmic reticulum. This second route may supplement this pathway. All membrane-localized enzymes are coloured dark green in the image. First, dihydroxyacetone phosphate (or glycerone phosphate) from glycolysis is used by the cytosolic enzyme glycerol-3-phosphate dehydrogenase [NAD(+)] to synthesize sn-glycerol 3-phosphate. Second, the mitochondrial outer membrane enzyme glycerol-3-phosphate acyltransferase esterifies an acyl-group to the sn-1 position of sn-glycerol 3-phosphate to form 1-acyl-sn-glycerol 3-phosphate (lysophosphatidic acid or LPA). Third, the enzyme 1-acyl-sn-glycerol-3-phosphate acyltransferase converts LPA into phosphatidic acid (PA or 1,2-diacyl-sn-glycerol 3-phosphate) by esterifying an acyl-group to the sn-2 position of the glycerol backbone. PA is then transferred to the inner mitochondrial membrane to continue cardiolipin synthesis. Fourth, magnesium-dependent phosphatidate cytidylyltransferase catalyzes the conversion of PA into CDP-diacylglycerol. Fifth, CDP-diacylglycerol--glycerol-3-phosphate 3-phosphatidyltransferase synthesizes phosphatidylglycerophosphate (PGP). Sixth, phosphatidylglycerophosphatase and protein-tyrosine phosphatase dephosphorylates PGP to form phosphatidylglycerol (PG). Last, cardiolipin synthase catalyzes the synthesis of cardiolipin by transferring a phosphatidyl group from a second CDP-diacylglycerol to PG. It requires a divalent metal cation cofactor. Newly synthesized cardiolipins undergo remodeling, a process carried out by the enzyme tafazzin. A mutated tafazzin gene disrupts this post-synthetic remodeling and causes Barth syndrome (BTHS), an X-linked human disease (PMID: 16973164). BTHS patients seem to lack acyl specificity and consequently, many potential cardiolipin species can exist (PMID: 16226238).

## References
PMID 16678169, PMID 21173190, PMID 22409430, PMID 18238778, PMID 16460752, PMID 24549054, PMID 7772607, PMID 14702039, PMID 17974005